A KEGG organism pathway
Organism: Mus caroli (Ryukyu mouse) (Eukaryotes > Animals > Mammals > Rodents) (part 8 of 15)
Projected from a reference pathway through KEGG orthologs, so not all of it need apply to this organism.

Further reactions:
Lc3Cer <=> Paragloboside. UDP-D-galactose + Lc3Cer <=> UDP + Paragloboside (R05977, EC 2.4.1.275, 2.4.1.-). Catalysed by beta-1,4-galactosyltransferase 1: B4galt1; beta-1,4-galactosyltransferase 2: B4galt2; beta-1,4-galactosyltransferase 3: B4galt3; beta-1,4-galactosyltransferase 4: B4galt4 (110311536).
Hexadecanoic acid <=> Palmitoyl-CoA. ATP + Hexadecanoic acid + CoA <=> AMP + Palmitoyl-CoA + Diphosphate (R01280, EC 6.2.1.3). Catalysed by long-chain-fatty-acid---CoA ligase: Acsl5 (110285383), Acsl4 (110286490), Acsl1 (110299602), Acsl6 (110304588), Acsl3 (110304686); long-chain-fatty-acid---CoA ligase: 110283661, Acsbg2 (110284349), Acsbg1 (110301363).
Ubiquinone + NADH + H+ => Ubiquinol + NAD+. Ubiquinone + NADH + H+ + 4 H+ <=> Ubiquinol + NAD+ + 4 H+ (R11945, EC 7.1.1.2). Catalysed by NADH-ubiquinone oxidoreductase chain 1: ND1 (20832255); NADH-ubiquinone oxidoreductase chain 2: ND2 (20832243); NADH-ubiquinone oxidoreductase chain 3: ND3 (20832249); NADH-ubiquinone oxidoreductase chain 4: ND4 (20832251); NADH-ubiquinone oxidoreductase chain 4L: ND4L (20832250); NADH-ubiquinone oxidoreductase chain 5: ND5 (20832252); NADH-ubiquinone oxidoreductase chain 6: ND6 (20832253); NADH dehydrogenase (ubiquinone) Fe-S protein 1: Ndufs1 (110303675); NADH dehydrogenase (ubiquinone) Fe-S protein 2: Ndufs2 (110305317); NADH dehydrogenase (ubiquinone) Fe-S protein 3: Ndufs3 (110285968); NADH dehydrogenase (ubiquinone) Fe-S protein 7: Ndufs7 (110303508); NADH dehydrogenase (ubiquinone) Fe-S protein 8: Ndufs8 (110285582); NADH dehydrogenase (ubiquinone) flavoprotein 1: Ndufv1 (110285596); NADH dehydrogenase (ubiquinone) flavoprotein 2: Ndufv2 (110312153).
Ubiquinone + Succinate <=> Ubiquinol + Fumarate (R13223, EC 1.3.5.1). Catalysed by succinate dehydrogenase (ubiquinone) flavoprotein subunit: Sdha; succinate dehydrogenase (ubiquinone) iron-sulfur subunit: Sdhb.
D-Ribose 5-phosphate <=> 5-Phospho-alpha-D-ribose 1-diphosphate. ATP + D-Ribose 5-phosphate <=> AMP + 5-Phospho-alpha-D-ribose 1-diphosphate (R01049, EC 2.7.6.1). Catalysed by ribose-phosphate pyrophosphokinase: Prps2 (110286493), Prps1 (110286752), Prps1l1 (110307059).
(Glc)3 (GlcNAc)2 (Man)9 (PP-Dol)1 + Protein asparagine <=> Dolichyl diphosphate + (Glc)3 (GlcNAc)2 (Man)9 (Asn)1. Protein asparagine + G00008 <=> Dolichyl diphosphate + G00009 (R05976, EC 2.4.99.18). Catalysed by dolichyl-diphosphooligosaccharide---protein glycosyltransferase subunit 4: Ost4 (110293902); dolichyl-diphosphooligosaccharide---protein glycosyltransferase: Stt3a (110301133), Stt3b (110301138); dolichyl-diphosphooligosaccharide---protein glycosyltransferase subunit 1 (ribophorin I): Rpn1 (110296366); dolichyl-diphosphooligosaccharide---protein glycosyltransferase subunit 2 (ribophorin II): Rpn2 (110290419); dolichyl-diphosphooligosaccharide---protein glycosyltransferase subunit DAD1/OST2: Dad1 (110309356); dolichyl-diphosphooligosaccharide---protein glycosyltransferase subunit DDOST/WBP1: Ddost (110293121).
ADP + Orthophosphate <=> ATP + H2O. ATP + H2O <=> ADP + Orthophosphate (R00086, EC 3.6.1.15, 3.6.1.5, 3.6.1.-). Catalysed by adenosinetriphosphatase: Entpd2 (110287444); apyrase: Entpd1 (110285484), Entpd3 (110302145), Entpd8 (110308986); nucleoside-triphosphatase: Ntpcr (110300414).
Malonyl-[acyl-carrier protein] + Hexadecanoyl-[acp] <=> 3-Oxostearoyl-[acp]. Hexadecanoyl-[acp] + Malonyl-[acyl-carrier protein] <=> 3-Oxostearoyl-[acp] + Acyl-carrier protein + CO2 (R07762, EC 2.3.1.179, 2.3.1.199). Catalysed by 3-oxoacyl-[acyl-carrier-protein] synthase II: Oxsm; elongation of very long chain fatty acids protein 6: Elovl6 (110291156), 110308469.
Octanoyl-[acp] <=> Octanoic acid. Octanoyl-[acp] + H2O <=> Acyl-carrier protein + Octanoic acid (R08157, EC 3.1.2.21). Catalysed by medium-chain acyl-[acyl-carrier-protein] hydrolase: Olah.
Decanoyl-[acp] <=> Decanoic acid. Decanoyl-[acp] + H2O <=> Acyl-carrier protein + Decanoic acid (R08158, EC 3.1.2.21). Catalysed by medium-chain acyl-[acyl-carrier-protein] hydrolase: Olah.
Tetradecanoyl-[acp] <=> Tetradecanoic acid. Tetradecanoyl-[acp] + H2O <=> Acyl-carrier protein + Tetradecanoic acid (R08159, EC 3.1.2.14). Catalysed by fatty acid synthase, animal type: Fasn.
Hexadecanoyl-[acp] <=> Hexadecanoic acid. Hexadecanoyl-[acp] + H2O <=> Acyl-carrier protein + Hexadecanoic acid (R01706, EC 2.3.1.85). Catalysed by fatty acid synthase, animal type: Fasn.
Hexadecanoic acid <=> Palmitoyl-CoA. Palmitoyl-CoA + H2O <=> CoA + Hexadecanoic acid (R01274, EC 3.1.2.2, 3.1.2.22). Catalysed by palmitoyl-protein thioesterase: Ppt1 (110293291), Ppt2 (110312604); acyl-coenzyme A thioesterase 7: Acot7 (110292926).
Palmitoyl-CoA + Retinol <=> CoA + Retinyl palmitate (R02367, EC 2.3.1.76). Catalysed by diacylglycerol O-acyltransferase 1: Dgat1; diacylglycerol O-acyltransferase 2-like protein 4: Awat2 (110287264).
Links Retinyl palmitate and Hexadecanoic acid + Retinol. Retinyl palmitate + H2O <=> Retinol + Hexadecanoic acid (R02368, EC 3.1.1.-). Catalysed by patatin-like phospholipase domain-containing protein 4: 110309714.
Retinol <=> Retinal. Retinol + NAD+ <=> Retinal + NADH + H+ (R02124, EC 1.1.1.1, 1.1.1.105). Catalysed by S-(hydroxymethyl)glutathione dehydrogenase / alcohol dehydrogenase: Adh5 (110291938), 110304201; retinol dehydrogenase / 3alpha-hydroxysteroid dehydrogenase: Dhrs9; 17beta-estradiol 17-dehydrogenase / all-trans-retinol dehydrogenase (NAD+) / 3alpha(17beta)-hydroxysteroid dehydrogenase (NAD+): 110303948; alcohol dehydrogenase 1/7: Adh1c (110290786), Adh7 (110291325); alcohol dehydrogenase 6: 110290724; alcohol dehydrogenase 4: Adh4 (110291937); all-trans-retinol dehydrogenase (NAD+): Sdr16c5 (110293742); dehydrogenase/reductase SDR family member 7C: Dhrs7c (110306016).
Retinal <=> beta-Carotene. beta-Carotene + Oxygen <=> 2 Retinal (R00032, EC 1.13.11.63). Catalysed by beta-carotene 15,15'-dioxygenase: Bco1 (110299974).
Retinal <=> Retinoate. Retinal + NAD+ + H2O <=> Retinoate + NADH + H+ (R02123, EC 1.2.1.36). Catalysed by retinal dehydrogenase: 110285566, 110286084, Aldh1a3 (110297746), Aldh1a2 (110301178).
Retinoate <=> all-trans-4-Hydroxyretinoic acid. Retinoate + [Reduced NADPH---hemoprotein reductase] + Oxygen <=> all-trans-4-Hydroxyretinoic acid + [Oxidized NADPH---hemoprotein reductase] + H2O (R08392, EC 1.14.14.1, 1.14.14.-). Catalysed by cytochrome P450 family 1 subfamily A1: Cyp1a1 (110301270); cytochrome P450 family 1 subfamily A2: Cyp1a2; cytochrome P450 family 2 subfamily A: 110297420; cytochrome P450 family 2 subfamily B: 110288440, 110288965, 110297861, 110298448, 110298729, 110298847; cytochrome P450 family 2 subfamily S1: Cyp2s1 (110298903); cytochrome P450 family 2 subfamily W1: Cyp2w1 (110293809); cytochrome P450 family 3 subfamily A: 110287807, 110288178, 110294273, 110294771; cytochrome P450 family 26 subfamily A: Cyp26a1 (110285520); cytochrome P450 family 26 subfamily B: Cyp26b1 (110296452); cytochrome P450 family 26 subfamily C: Cyp26c1 (110285854).
Retinal <=> Retinoate. Retinal + Oxygen + H2O <=> Retinoate + Hydrogen peroxide (R02125, EC 1.2.3.1). Catalysed by aldehyde oxidase: 110290283, Aox1 (110290296), 110291452, 110301976.
Links Retinol and Retinyl ester. Acyl-CoA + Retinol <=> CoA + Retinyl ester (R02366, EC 2.3.1.76). Catalysed by diacylglycerol O-acyltransferase 1: Dgat1; diacylglycerol O-acyltransferase 2-like protein 4: Awat2.
Links Retinyl ester and 11-cis-Retinol. Retinyl ester + H2O <=> 11-cis-Retinol + Fatty acid (R08388, EC 3.1.1.64). Catalysed by retinoid isomerohydrolase / lutein isomerase: Rpe65 (110291358).
11-cis-Retinol <=> 11-cis-Retinyl palmitate. Palmitoyl-CoA + 11-cis-Retinol <=> CoA + 11-cis-Retinyl palmitate (R08381, EC 2.3.1.76). Catalysed by diacylglycerol O-acyltransferase 1: Dgat1.
11-cis-Retinol <=> 11-cis-Retinyl palmitate. Palmitoylphosphatidylcholine + 11-cis-Retinol <=> 11-cis-Retinyl palmitate + 2-Acyl-sn-glycero-3-phosphocholine (R08389, EC 2.3.1.135). Catalysed by phosphatidylcholine-retinol O-acyltransferase: Lrat (110291651).
Retinol <=> Retinal. Retinol + NADP+ <=> Retinal + NADPH + H+ (R08379, EC 1.1.1.300, 1.1.1.-). Catalysed by short-chain dehydrogenase/reductase 3: Dhrs3 (110292172); dehydrogenase/reductase SDR family member 4: 110309271; retinol dehydrogenase 8: Rdh8 (110300976); retinol dehydrogenase 10: Rdh10 (110300518); retinol dehydrogenase 11: Rdh11 (110307013); retinol dehydrogenase 12: Rdh12 (110307230); retinol dehydrogenase 13: Rdh13 (110297351).
Links Retinol and Retinyl ester. Phosphatidylcholine + Retinol <=> 2-Acyl-sn-glycero-3-phosphocholine + Retinyl ester (R08387, EC 2.3.1.135). Catalysed by phosphatidylcholine-retinol O-acyltransferase: Lrat.
CoA <=> Acyl-carrier protein. CoA + Apo-[acyl-carrier protein] <=> Adenosine 3',5'-bisphosphate + Acyl-carrier protein (R01625, EC 2.7.8.-). Catalysed by 4'-phosphopantetheinyl transferase: Aasdhppt (110301471).
Pantetheine 4'-phosphate <=> Dephospho-CoA. Dephospho-CoA + H2O <=> Pantetheine 4'-phosphate + AMP (R03036, EC 3.6.1.9). Catalysed by ectonucleotide pyrophosphatase/phosphodiesterase family member 1/3: Enpp3 (110303042), Enpp1 (110303534).
Acetyl-CoA <=> Malonyl-CoA. Malonyl-CoA <=> Acetyl-CoA + CO2 (R00233, EC 4.1.1.9). Catalysed by malonyl-CoA decarboxylase: Mlycd (110300630).
Malonyl-CoA <=> Very-long-chain 3-oxoacyl-CoA. Very-long-chain acyl-CoA + Malonyl-CoA <=> Very-long-chain 3-oxoacyl-CoA + CO2 + CoA (R10825, EC 2.3.1.199). Catalysed by elongation of very long chain fatty acids protein 6: Elovl6, 110308469; elongation of very long chain fatty acids protein 2: Elovl2 (110307913); elongation of very long chain fatty acids protein 5: Elovl5 (110301217); elongation of very long chain fatty acids protein 1: Elovl1 (110293741); elongation of very long chain fatty acids protein 3: Elovl3 (110285710); elongation of very long chain fatty acids protein 4: Elovl4 (110302312); elongation of very long chain fatty acids protein 7: Elovl7 (110308022).
Acetoacetyl-CoA <=> Acetoacetate. Succinyl-CoA + Acetoacetate <=> Succinate + Acetoacetyl-CoA (R00410, EC 2.8.3.5). Catalysed by 3-oxoacid CoA-transferase: Oxct2 (110292194), Oxct1 (110310194).
Acetoacetyl-CoA <=> Acetoacetate. ATP + Acetoacetate + CoA <=> AMP + Diphosphate + Acetoacetyl-CoA (R01357, EC 6.2.1.16). Catalysed by acetoacetyl-CoA synthetase: Aacs (110294549).
Cholesterol <=> Cholesterol sulfate. Cholesterol + Sulfate <=> Cholesterol sulfate + H2O (R08941, EC 3.1.6.2). Catalysed by steryl-sulfatase: 110288170.
Cholesterol <=> Cholesterol sulfate. Cholesterol + 3'-Phosphoadenylyl sulfate <=> Cholesterol sulfate + Adenosine 3',5'-bisphosphate (R08977, EC 2.8.2.2). Catalysed by alcohol sulfotransferase: Sult2b1 (110298618).
3alpha,7alpha-Dihydroxy-5beta-cholestane <=> 3alpha,7alpha,12alpha-Trihydroxy-5beta-cholestane. 3alpha,7alpha-Dihydroxy-5beta-cholestane + [Reduced NADPH---hemoprotein reductase] + Oxygen <=> 3alpha,7alpha,12alpha-Trihydroxy-5beta-cholestane + [Oxidized NADPH---hemoprotein reductase] + H2O (R07204, EC 1.14.14.139). Catalysed by sterol 12-alpha-hydroxylase: Cyp8b1.
Chenodeoxycholoyl-CoA <=> Chenodeoxycholate. Chenodeoxycholoyl-CoA + AMP + Diphosphate <=> Chenodeoxycholate + CoA + ATP (R08743, EC 6.2.1.7). Catalysed by solute carrier family 27 (fatty acid transporter), member 5: Slc27a5.
Episterol <=> 5,7,24(28)-Ergostatrienol. Episterol + 2 Ferrocytochrome b5 + Oxygen + 2 H+ <=> 5,7,24(28)-Ergostatrienol + 2 Ferricytochrome b5 + 2 H2O (R07505). Catalysed by Delta7-sterol 5-desaturase: Sc5d.
24-Methylenecholesterol <=> 24-epi-Campesterol. 24-Methylenecholesterol + NADPH + H+ <=> 24-epi-Campesterol + NADP+ (R11096, EC 1.3.1.-). Catalysed by Delta24-sterol reductase: Dhcr24.
beta-Alanine <=> beta-Alanyl-L-lysine. ATP + L-Lysine + beta-Alanine <=> ADP + Orthophosphate + beta-Alanyl-L-lysine (R00910, EC 6.3.2.11). Catalysed by carnosine synthase: Carns1 (110286079).
beta-Alanine <=> Carnosine. ATP + L-Histidine + beta-Alanine <=> ADP + Orthophosphate + Carnosine (R01164, EC 6.3.2.11). Catalysed by carnosine synthase: Carns1.
Carnosine <=> beta-Alanyl-N(pi)-methyl-L-histidine. S-Adenosyl-L-methionine + Carnosine <=> S-Adenosyl-L-homocysteine + beta-Alanyl-N(pi)-methyl-L-histidine (R02144, EC 2.1.1.22). Catalysed by carnosine N-methyltransferase: Carnmt1 (110285538).
beta-Alanine <=> Carnosine. Carnosine + H2O <=> beta-Alanine + L-Histidine (R01166, EC 3.4.13.18, 3.4.13.20). Catalysed by beta-Ala-His dipeptidase: Cndp1 (110284617); cytosolic nonspecific dipeptidase: Cndp2 (110284520).
beta-Alanine + N(pi)-Methyl-L-histidine <=> beta-Alanyl-N(pi)-methyl-L-histidine. ATP + N(pi)-Methyl-L-histidine + beta-Alanine <=> ADP + Orthophosphate + beta-Alanyl-N(pi)-methyl-L-histidine (R03286, EC 6.3.2.11). Catalysed by carnosine synthase: Carns1.
beta-Alanine + N(pi)-Methyl-L-histidine <=> beta-Alanyl-N(pi)-methyl-L-histidine. beta-Alanyl-N(pi)-methyl-L-histidine + H2O <=> beta-Alanine + N(pi)-Methyl-L-histidine (R03288, EC 3.4.13.20). Catalysed by beta-Ala-His dipeptidase: Cndp1.
3-Oxopropanoate <=> beta-Alanine. beta-Alanine + 2-Oxoglutarate <=> 3-Oxopropanoate + L-Glutamate (R00908, EC 2.6.1.19). Catalysed by 4-aminobutyrate aminotransferase / (S)-3-amino-2-methylpropionate transaminase: Abat.
Propanoyl-CoA <=> (S)-Methylmalonyl-CoA. (S)-Methylmalonyl-CoA <=> Propanoyl-CoA + CO2 (R00923, EC 4.1.1.-). Catalysed by ethylmalonyl-CoA/methylmalonyl-CoA decarboxylase: Echdc1 (110303168).
Methylmalonate <=> (R)-Methylmalonyl-CoA. Methylmalonate + CoA + ATP <=> (R)-Methylmalonyl-CoA + AMP + Diphosphate (R03383, EC 6.2.1.-). Catalysed by malonyl-CoA/methylmalonyl-CoA synthetase: Acsf3 (110299939).
Propanoyl-CoA <=> 2-Methylacetoacetyl-CoA. Propanoyl-CoA + Acetyl-CoA <=> CoA + 2-Methylacetoacetyl-CoA (R00927, EC 2.3.1.16). Catalysed by acetyl-CoA acyltransferase 2: Acaa2; acetyl-CoA acyltransferase: Hadhb; acetyl-CoA acyltransferase 1: 110301085, 110301257.
Propanoyl-CoA <=> Enzyme N6-(S-propyldihydrolipoyl)lysine. Propanoyl-CoA + Enzyme N6-(dihydrolipoyl)lysine <=> CoA + Enzyme N6-(S-propyldihydrolipoyl)lysine (R10998, EC 2.3.1.168). Catalysed by 2-oxoisovalerate dehydrogenase E2 component (dihydrolipoyl transacylase): Dbt.
2,5-Dichloro-4-oxohex-2-enedioate <=> 2,5-Dichloro-carboxymethylenebut-2-en-4-olide. 2,5-Dichloro-carboxymethylenebut-2-en-4-olide + H2O <=> 2,5-Dichloro-4-oxohex-2-enedioate (R06835, EC 3.1.1.45). Catalysed by carboxymethylenebutenolidase: Cmbl (110310309).
L-Glutamate <=> L-Glutamine. L-Glutamine + H2O <=> L-Glutamate + Ammonia (R00256, EC 3.5.1.2, 6.3.5.5). Catalysed by glutaminase: Gls (110292585), Gls2 (110304085); carbamoyl-phosphate synthase / aspartate carbamoyltransferase / dihydroorotase: Cad.
2-Oxoglutaramate <=> 2-Oxoglutarate. 2-Oxoglutaramate + H2O <=> 2-Oxoglutarate + Ammonia (R00269, EC 3.5.1.3). Catalysed by omega-amidase: Nit2 (110311641).
L-Glutamate <=> (S)-1-Pyrroline-5-carboxylate. (S)-1-Pyrroline-5-carboxylate + NAD+ + 2 H2O <=> L-Glutamate + NADH + H+ (R00707, EC 1.2.1.88). Catalysed by 1-pyrroline-5-carboxylate dehydrogenase: Aldh4a1.
2-Oxoglutarate <=> L-Glutamate. L-Glutamate + NAD+ + H2O <=> 2-Oxoglutarate + Ammonia + NADH + H+ (R00243, EC 1.4.1.3). Catalysed by glutamate dehydrogenase (NAD(P)+): Glud1.
Glycine + 2-Oxoglutarate <=> Glyoxylate + L-Glutamate. Glycine + H2O + Oxygen <=> Glyoxylate + Ammonia + Hydrogen peroxide (R00366, EC 1.4.3.3). Catalysed by D-amino-acid oxidase: Dao (110295014).
Glyoxylate <=> Glycolate. Glycolate + NADP+ <=> Glyoxylate + NADPH + H+ (R00465, EC 1.1.1.79). Catalysed by glyoxylate/hydroxypyruvate reductase: Grhpr.
Glyoxylate <=> (4R)-4-Hydroxy-2-oxoglutarate. (4R)-4-Hydroxy-2-oxoglutarate <=> Pyruvate + Glyoxylate (R00471, EC 4.1.3.16). Catalysed by 4-hydroxy-2-oxoglutarate aldolase: Hoga1 (110285310).
(4R)-4-Hydroxy-2-oxoglutarate <=> L-erythro-4-Hydroxyglutamate. L-erythro-4-Hydroxyglutamate + 2-Oxoglutarate <=> (4R)-4-Hydroxy-2-oxoglutarate + L-Glutamate (R05052, EC 2.6.1.1). Catalysed by aspartate aminotransferase, cytoplasmic: Got1, Got1l1; aspartate aminotransferase, mitochondrial: Got2.
L-erythro-4-Hydroxyglutamate <=> L-1-Pyrroline-3-hydroxy-5-carboxylate. L-1-Pyrroline-3-hydroxy-5-carboxylate + NAD+ + 2 H2O <=> L-erythro-4-Hydroxyglutamate + NADH + H+ (R04444, EC 1.2.1.88). Catalysed by 1-pyrroline-5-carboxylate dehydrogenase: Aldh4a1.
L-erythro-4-Hydroxyglutamate <=> L-1-Pyrroline-3-hydroxy-5-carboxylate. L-1-Pyrroline-3-hydroxy-5-carboxylate + NADP+ + 2 H2O <=> L-erythro-4-Hydroxyglutamate + NADPH + H+ (R04445, EC 1.2.1.88). Catalysed by 1-pyrroline-5-carboxylate dehydrogenase: Aldh4a1.
L-erythro-4-Hydroxyglutamate <=> L-4-Hydroxyglutamate semialdehyde. L-erythro-4-Hydroxyglutamate + NADH + H+ <=> L-4-Hydroxyglutamate semialdehyde + NAD+ + H2O (R05051, EC 1.2.1.88). Catalysed by 1-pyrroline-5-carboxylate dehydrogenase: Aldh4a1.
L-Serine + Glyoxylate <=> Glycine + Hydroxypyruvate. L-Serine + Pyruvate <=> Hydroxypyruvate + L-Alanine (R00585, EC 2.6.1.51). Catalysed by alanine-glyoxylate transaminase / serine-glyoxylate transaminase / serine-pyruvate transaminase: Agxt.
Pyridoxine <=> Pyridoxine phosphate. ATP + Pyridoxine <=> ADP + Pyridoxine phosphate (R01909, EC 2.7.1.35). Catalysed by pyridoxine kinase: Pdxk (110303427).
Pyridoxine <=> Pyridoxine phosphate. Pyridoxine + Orthophosphate <=> Pyridoxine phosphate + H2O (R01911, EC 3.1.3.74). Catalysed by pyridoxal phosphatase: Pdxp (110310563); pyridoxal phosphate phosphatase PHOSPHO2: Phospho2 (110286120).
Hydroxypyruvate <=> 2-Hydroxy-3-oxopropanoate (R01394, EC 5.3.1.22). Catalysed by hydroxypyruvate isomerase: Hyi (110292155).
Glycine <=> L-2-Amino-3-oxobutanoic acid. Acetyl-CoA + Glycine <=> CoA + L-2-Amino-3-oxobutanoic acid (R00371, EC 2.3.1.29). Catalysed by glycine C-acetyltransferase: Gcat (110310366).
Glycine <=> L-Threonine. L-Threonine <=> Glycine + Acetaldehyde (R00751, EC 4.1.2.48). Catalysed by threonine aldolase: 110305962.
L-Threonine <=> L-2-Amino-3-oxobutanoic acid. L-Threonine + NAD+ <=> L-2-Amino-3-oxobutanoic acid + NADH + H+ (R01465, EC 1.1.1.103). Catalysed by threonine 3-dehydrogenase: 110309767.
L-Aspartate <=> N-Acetyl-L-aspartate. Acetyl-CoA + L-Aspartate <=> CoA + N-Acetyl-L-aspartate (R00487, EC 2.3.1.17). Catalysed by aspartate N-acetyltransferase: Aspnat (110295151).
L-Aspartate <=> N-Acetyl-L-aspartate. N-Acetyl-L-aspartate + H2O <=> Acetate + L-Aspartate (R00488, EC 3.5.1.15). Catalysed by aspartoacylase: Aspa (110305630).
D-Aspartate <=> Oxaloacetate. D-Aspartate + H2O + Oxygen <=> Oxaloacetate + Ammonia + Hydrogen peroxide (R00359, EC 1.4.3.1). Catalysed by D-aspartate oxidase: Ddo (110303765).
Acetate <=> Acetyl-CoA. Acetyl-CoA + H2O <=> CoA + Acetate (R00227, EC 3.1.2.1). Catalysed by acetyl-CoA hydrolase: Acot12 (110307632).
Acetate <=> Acetyl adenylate. ATP + Acetate <=> Diphosphate + Acetyl adenylate (R00316, EC 6.2.1.1). Catalysed by acetyl-CoA synthetase: Acss1, Acss2.
Acetyl adenylate <=> Acetyl-CoA. Acetyl adenylate + CoA <=> AMP + Acetyl-CoA (R00236, EC 6.2.1.1). Catalysed by acetyl-CoA synthetase: Acss1, Acss2.
Acetaldehyde <=> Acetate. Acetaldehyde + NAD+ + H2O <=> Acetate + NADH + H+ (R00710, EC 1.2.1.3). Catalysed by aldehyde dehydrogenase (NAD+): Aldh1b1, Aldh2, Aldh16a1, Aldh3a2; aldehyde dehydrogenase family 9 member A1: Aldh9a1; aldehyde dehydrogenase family 7 member A1: Aldh7a1.
Acetaldehyde <=> Acetate. Acetaldehyde + NADP+ + H2O <=> Acetate + NADPH + H+ (R00711, EC 1.2.1.5). Catalysed by aldehyde dehydrogenase (NAD(P)+): Aldh3b1, Aldh3b2, Aldh3a1.
Pyruvate <=> (R)-Lactate. (R)-Lactate + 2 Ferricytochrome c <=> Pyruvate + 2 Ferrocytochrome c + 2 H+ (R00197, EC 1.1.2.4). Catalysed by D-lactate dehydrogenase (cytochrome): Ldhd (110299608).
Acetyl phosphate <=> Acetate. Acetyl phosphate + H2O <=> Acetate + Orthophosphate (R00317, EC 3.6.1.7). Catalysed by acylphosphatase: Acyp2 (110305058), Acyp1 (110306922).
Pyruvate <=> Acetyl-CoA. Pyruvate + CoA + NAD+ <=> Acetyl-CoA + CO2 + NADH + H+ (R00209, EC 1.2.1.104). Catalysed by pyruvate dehydrogenase E1 component subunit alpha: Pdha1 (110286532), Pdha2 (110291389); pyruvate dehydrogenase E1 component subunit beta: Pdhb (110309029); dihydrolipoyl dehydrogenase: Dld; pyruvate dehydrogenase E2 component (dihydrolipoyllysine-residue acetyltransferase): Dlat (110301094).
Pyruvate <=> (S)-Lactate. (S)-Lactate + NAD+ <=> Pyruvate + NADH + H+ (R00703, EC 1.1.1.27). Catalysed by L-lactate dehydrogenase: Ldhal6b (110284102), Ldhb (110296028), 110296103, 110297508, 110297509.
Pyruvate <=> L-Cysteine. L-Cysteine + H2O <=> Hydrogen sulfide + Pyruvate + Ammonia (R00782, EC 4.4.1.1, 4.4.1.13). Catalysed by kynurenine---oxoglutarate transaminase / cysteine-S-conjugate beta-lyase / glutamine---phenylpyruvate transaminase: Kyat1, Kyat3; cystathionine gamma-lyase: Cth.
L-Cystine <=> Thiocysteine. L-Cystine + H2O <=> Pyruvate + Ammonia + Thiocysteine (R02408, EC 4.4.1.1, 4.4.1.13). Catalysed by kynurenine---oxoglutarate transaminase / cysteine-S-conjugate beta-lyase / glutamine---phenylpyruvate transaminase: Kyat1, Kyat3; cystathionine gamma-lyase: Cth.
L-Cysteate <=> 3-Sulfopyruvate. L-Cysteate + 2-Oxoglutarate <=> 3-Sulfopyruvate + L-Glutamate (R02433, EC 2.6.1.1). Catalysed by aspartate aminotransferase, cytoplasmic: Got1, Got1l1; aspartate aminotransferase, mitochondrial: Got2.
Pyruvate <=> Mercaptopyruvate. Mercaptopyruvate + Thioredoxin <=> Hydrogen sulfide + Pyruvate + Thioredoxin disulfide (R03105, EC 2.8.1.2). Catalysed by thiosulfate/3-mercaptopyruvate sulfurtransferase: Mpst (110310352), Tst (110310958).
Mercaptopyruvate <=> L-Cysteine. L-Cysteine + 2-Oxoglutarate <=> Mercaptopyruvate + L-Glutamate (R00895, EC 2.6.1.3). Catalysed by cysteine transaminase: Cisd1 (110303299).
3-Sulfinylpyruvate <=> 3-Sulfino-L-alanine. 3-Sulfino-L-alanine + 2-Oxoglutarate <=> 3-Sulfinylpyruvate + L-Glutamate (R02619, EC 2.6.1.1). Catalysed by aspartate aminotransferase, cytoplasmic: Got1, Got1l1; aspartate aminotransferase, mitochondrial: Got2.
3-Sulfino-L-alanine <=> L-Cysteine. L-Cysteine + Oxygen <=> 3-Sulfino-L-alanine (R00893, EC 1.13.11.20). Catalysed by cysteine dioxygenase: Cdo1 (110284699).
L-Cysteine + [Enzyme]-cysteine <=> [Enzyme]-S-sulfanylcysteine. [Enzyme]-cysteine + L-Cysteine <=> [Enzyme]-S-sulfanylcysteine + L-Alanine (R07460, EC 2.8.1.7). Catalysed by cysteine desulfurase: Nfs1 (110286206).
3-Sulfino-L-alanine <=> Hypotaurine. 3-Sulfino-L-alanine <=> Hypotaurine + CO2 (R02466, EC 4.1.1.15, 4.1.1.29). Catalysed by glutamate decarboxylase: Gad2, Gad1; sulfinoalanine decarboxylase / aspartate 1-decarboxylase: Gadl1, Csad.
Taurine <=> L-Cysteate. L-Cysteate <=> Taurine + CO2 (R01682, EC 4.1.1.15, 4.1.1.29). Catalysed by glutamate decarboxylase: Gad2, Gad1; sulfinoalanine decarboxylase / aspartate 1-decarboxylase: Gadl1, Csad.
Hypotaurine <=> Taurine. Hypotaurine + NADPH + H+ + Oxygen <=> Taurine + NADP+ + H2O (R12959, EC 1.8.1.-). Catalysed by dimethylaniline monooxygenase (N-oxide forming) / hypotaurine monooxygenase: Fmo1 (110290649), Fmo5 (110292027), Fmo4 (110293155), Fmo2 (110293558), 110296369, 110296378, 110298137, 110299846, Fmo3 (110301896), 110304004.
Mercaptopyruvate <=> L-Cysteine. L-Cysteine + 2-Oxoglutarate <=> Mercaptopyruvate + Glutamate (R00896, EC 2.6.1.1). Catalysed by aspartate aminotransferase, cytoplasmic: Got1, Got1l1; aspartate aminotransferase, mitochondrial: Got2.
Phosphoenolpyruvate <=> Pyruvate. Nucleoside triphosphate + Pyruvate <=> NDP + Phosphoenolpyruvate (R02320, EC 2.7.1.40). Catalysed by pyruvate kinase: Pkm; pyruvate kinase isozymes R/L: Pklr.
Oxaloacetate <=> L-Aspartate. L-Aspartate + H2O + Oxygen <=> Oxaloacetate + Ammonia + Hydrogen peroxide (R00357, EC 1.4.3.2). Catalysed by L-amino-acid oxidase: 110293665, Il4i1, 110304492.
2-Oxoglutarate <=> Succinyl-CoA. 2-Oxoglutarate + CoA + NAD+ <=> Succinyl-CoA + CO2 + NADH + H+ (R08549, EC 1.2.1.105). Catalysed by 2-oxoglutarate dehydrogenase E1 component: Ogdh, Ogdhl; dihydrolipoyl dehydrogenase: Dld; 2-oxoglutarate dehydrogenase E2 component (dihydrolipoamide succinyltransferase): Dlst.
D-Glutamate <=> D-Glutamine. D-Glutamine + H2O <=> D-Glutamate + Ammonia (R01579, EC 3.5.1.2). Catalysed by glutaminase: Gls, Gls2.
D-Glutamate <=> 5-Oxo-D-proline. D-Glutamate <=> 5-Oxo-D-proline + H2O (R01583, EC 4.2.1.48). Catalysed by D-glutamate cyclase: Dglucy (110306840).
trans,trans-Farnesyl diphosphate <=> Squalene. 2 trans,trans-Farnesyl diphosphate + NADPH + H+ <=> Squalene + 2 Diphosphate + NADP+ (R06223, EC 2.5.1.21). Catalysed by farnesyl-diphosphate farnesyltransferase: Fdft1.
Lanosterol <=> 4,4-Dimethyl-5alpha-cholesta-8,14,24-trien-3beta-ol. Lanosterol + 6 Reduced ferredoxin + 6 H+ + 3 Oxygen <=> 4,4-Dimethyl-5alpha-cholesta-8,14,24-trien-3beta-ol + Formate + 6 Oxidized ferredoxin + 4 H2O (R12323, EC 1.14.15.36). Catalysed by sterol 14alpha-demethylase: Cyp51a1.
Zymosterol <=> 5alpha-Cholesta-7,24-dien-3beta-ol (R04804, EC 5.3.3.5). Catalysed by cholestenol Delta-isomerase: Ebp.
Desmosterol <=> Cholesterol. Cholesterol + NADP+ <=> Desmosterol + H+ + NADPH (R01457, EC 1.3.1.72). Catalysed by Delta24-sterol reductase: Dhcr24.
7-Dehydrodesmosterol <=> 7-Dehydrocholesterol. 7-Dehydrodesmosterol + NADPH + H+ <=> 7-Dehydrocholesterol + NADP+ (R07507, EC 1.3.1.72). Catalysed by Delta24-sterol reductase: Dhcr24.
Lathosterol <=> 5alpha-Cholesta-7,24-dien-3beta-ol. Lathosterol + NADP+ <=> 5alpha-Cholesta-7,24-dien-3beta-ol + NADPH + H+ (R05703, EC 1.3.1.72). Catalysed by Delta24-sterol reductase: Dhcr24.
2-Methylpropanoyl-CoA <=> 2-Methylprop-2-enoyl-CoA. 2-Methylpropanoyl-CoA + Acceptor <=> 2-Methylprop-2-enoyl-CoA + Reduced acceptor (R02661, EC 1.3.8.1, 1.3.8.5, 1.3.8.7, 1.3.99.-). Catalysed by butyryl-CoA dehydrogenase: Acads; acyl-CoA dehydrogenase: Acadm; short-chain 2-methylacyl-CoA dehydrogenase: Acadsb; isobutyryl-CoA dehydrogenase: Acad8 (110301342).
2-Methylprop-2-enoyl-CoA <=> (S)-3-Hydroxyisobutyryl-CoA. 2-Methylprop-2-enoyl-CoA + H2O <=> (S)-3-Hydroxyisobutyryl-CoA (R04224, EC 4.2.1.17). Catalysed by enoyl-CoA hydratase: Echs1; enoyl-CoA hydratase / 3-hydroxyacyl-CoA dehydrogenase / 3,2-trans-enoyl-CoA isomerase: Ehhadh; enoyl-CoA hydratase / long-chain 3-hydroxyacyl-CoA dehydrogenase: Hadha.
(S)-3-Hydroxyisobutyryl-CoA <=> (S)-3-Hydroxyisobutyrate. (S)-3-Hydroxyisobutyryl-CoA + H2O <=> CoA + (S)-3-Hydroxyisobutyrate (R05064, EC 3.1.2.4). Catalysed by 3-hydroxyisobutyryl-CoA hydrolase: Hibch.
(S)-3-Hydroxyisobutyrate <=> (S)-Methylmalonate semialdehyde. (S)-3-Hydroxyisobutyrate + NAD+ <=> (S)-Methylmalonate semialdehyde + NADH + H+ (R05066, EC 1.1.1.31). Catalysed by 3-hydroxyisobutyrate dehydrogenase: Hibadh (110296388).

The pathway described above: Metabolic pathways - Mus caroli (Ryukyu mouse)
KEGG pathway mcal01100
